Path2Models BMID000000142827: Butanoate metabolism
Organism: Helicobacter pylori (strain SouthAfrica7)
5 reactions and 10 genes.
The model assigns no subsystems; reactions are grouped by the KEGG pathway of their KEGG reaction, so a group may be only a fragment of its pathway. Arrows are two-way because the pipeline did not curate directions.

reaction | equation | compartment | EC | gene rule | PMID
succinyl-CoA:acetoacetate CoA-transferase | acetoacetate + succinyl-CoA(5-) <-> acetoacetyl-CoA(4-) + succinate(2-) | intracellular | 2.8.3.5 | HPSA_03275 or HPSA_03280 | -
Acetyl-CoA:acetyl-CoA C-acetyltransferase | CoA + acetoacetyl-CoA(4-) <-> 2 acetyl-CoA(4-) | intracellular | 2.3.1.16, 2.3.1.9 | HPSA_03270 | -
pyruvate:ferredoxin 2-oxidoreductase (CoA-acetylating) | H(+) + CO(2) + reduced ferredoxin + acetyl-CoA(4-) <-> CoA + oxidized ferredoxin + pyruvate | intracellular | 1.2.7.-, 1.2.7.1 | HPSA_05390 or HPSA_05395 or HPSA_05400 or HPSA_05405 | -
Acetyl-CoA:formate C-acetyltransferase | CoA + pyruvate <-> acetyl-CoA(4-) + formate | intracellular | 1.97.1.4, 2.3.1.54 | HPSA_05390 or HPSA_05395 or HPSA_05400 or HPSA_05405 | -
Succinate:ubiquinone oxidoreductase | succinate(2-) + Ubiquinone <-> Ubiquinol + fumarate(2-) | intracellular | 1.3.5.1 | HPSA_00960 or HPSA_00965 or HPSA_00970 | -